Bile acid metabolism in Salmonella enterica subsp enterica serovar Enteritidis str SL909
Subsystem of AGORA2 Salmonella enterica subsp enterica serovar Enteritidis str SL909, a genome-scale metabolic model of Salmonella enterica subsp enterica serovar Enteritidis str SL909, version 2.01. It holds 3 reactions and 2 genes.

reaction | equation | compartment | EC | gene rule | PMID
GDCABSHepp: Glycodeoxycholate hydrolysis by bile salt hydrolase (EC 3.5.1.24), periplasmatic | Glycodeoxycholic Acid + H2O => deoxycholic acid + Glycine + H+ | periplasm | - | - | -
HC01459OR: rxn03289 | 3alpha,7alpha,12alpha,24-Tetrahydroxy-5beta-cholestanoyl-CoA + NAD+ <=> 3alpha,7alpha,12alpha-trihydroxy-24-oxo-5beta-cholestan-26-oyl-CoA(4-) + H+ + NADH | cytosol | - | SEEEL909_RS27155 or SEEEL909_RS24670 | -
TDCABSHepp: Taurodeoxycholate hydrolysis by bile salt hydrolase (EC 3.5.1.24), periplasmatic | H2O + Taurodeoxycholic acid => deoxycholic acid + Taurine | periplasm | - | - | -